Atrazine degradation in Clostridioides difficile R20291
Subsystem of Clostridium difficile R20291 (csbl/Jenior_CdifficileGENRE_2021), a genome-scale metabolic model of Clostridioides difficile R20291. It holds 4 reactions and 4 genes.
The model file names no subsystems; reactions are grouped by the subsystem or pathway that their identifiers have in BiGG, VMH, KEGG or MetaCyc, so a group may be only a fragment of its pathway.

reaction | equation | compartment | EC | gene rule | PMID
rxn04779_c: N-cyclopropylmelamine deaminase | H2O + H+ + Cyromazine ⇌ NH3 + N-Cyclopropylammeline | cytosol | 3.5.4.- | 645463.3.peg.1948 or 645463.3.peg.3516 | -
rxn04780_c: N-cyclopropylammeline deaminase | H2O + H+ + N-Cyclopropylammeline ⇌ NH3 + N-Cyclopropylammelide | cytosol | 3.5.4.- | 645463.3.peg.1948 or 645463.3.peg.3516 | -
rxn04781_c: N-cyclopropylammelide alkylamino hydrolase | H2O + H+ + N-Cyclopropylammelide ⇌ Cyanuric acid + Cyclopropylamine | cytosol | 3.5.4.- | 645463.3.peg.1948 or 645463.3.peg.3516 | -
rxn03849_c: biuret amidohydrolase | H2O + Biuret ⇌ NH3 + Allophanate | cytosol | 3.5.1.84 | 645463.3.peg.1761 or 645463.3.peg.2631 | -

Genes: 645463.3.peg.1948, 645463.3.peg.3516, 645463.3.peg.1761, 645463.3.peg.2631